One subsystem of Path2Models BMID000000140495, a genome-scale metabolic model of Synechococcus sp. (strain ATCC 27144 / PCC 6301 / SAUG 1402/1): 1 reaction and 1 gene.
The model assigns no subsystems; reactions are grouped by the KEGG pathway of their KEGG reaction, so a group may be only a fragment of its pathway. Arrows are two-way because the pipeline did not curate directions.

reaction | equation | compartment | EC | gene rule | PMID
delta2-isopentenyl-diphosphate:tRNA isopentenyltransferase | Dimethylallyl diphosphate + polynucleotide ⇌ diphosphate(3-) + tRNA containing 6-isopentenyladenosine | intracellular | 2.5.1.75, 2.5.1.8 | syc1616_d | -

Subsystem: Zeatin biosynthesis